Valine, leucine and isoleucine degradation in Bacillus cytotoxicus NVH 391-98
Subsystem of KBase model GCF_000017425.1, a genome-scale metabolic model of Bacillus cytotoxicus NVH 391-98. It holds 22 reactions and 17 genes.
The model file names no subsystems; reactions are grouped by the subsystem or pathway that their identifiers have in BiGG, VMH, KEGG or MetaCyc, so a group may be only a fragment of its pathway.

1. (2S,3S)-3-hydroxy-2-methylbutanoyl-CoA:NAD+ oxidoreductase, EC 1.1.1.178, 1.1.1.35
   NAD + 2-methyl-3-hydroxy-butyryl-CoA ⇌ NADH + H+ + 2-Methylacetoacetyl-CoA  (cytosol)
   Genes: BCER98_RS18195 and BCER98_RS04325 and BCER98_RS04320

2. acetyl-CoA:propanoyl-CoA 2-C-acetyltransferase, EC 2.3.1.16, 2.3.1.9
   Acetyl-CoA + Propionyl-CoA ⇌ CoA + 2-Methylacetoacetyl-CoA  (cytosol)
   Genes: BCER98_RS19480 or (BCER98_RS13770 and BCER98_RS18190)

3. 2-methylpropanoyl-CoA:enzyme N6-(dihydrolipoyl)lysine S-(2-methylpropanoyl)transferase, EC 2.3.1.168
   Dihydrolipoamide + Isobutyryl-CoA ⇌ CoA + S-(2-Methylpropionyl)-dihydrolipoamide  (cytosol)
   Genes: BCER98_RS14425

4. rxn07431, EC 1.2.4.4
   Lipoamide + 2-Methyl-1-hydroxypropyl-TPP ⇌ TPP + S-(2-Methylpropionyl)-dihydrolipoamide  (cytosol)
   Genes: bfmBAA [BCER98_RS14435] and bfmBAB [BCER98_RS14430]

5. rxn07434, EC 1.2.4.4
   TPP + H+ + 3MOP → CO2 + 2-Methyl-1-hydroxybutyl-TPP  (cytosol)
   Genes: bfmBAA [BCER98_RS14435] and bfmBAB [BCER98_RS14430]

6. rxn07435, EC 1.2.4.4
   Lipoamide + 2-Methyl-1-hydroxybutyl-TPP ⇌ TPP + S-(2-Methylbutanoyl)-dihydrolipoamide-E  (cytosol)
   Genes: bfmBAA [BCER98_RS14435] and bfmBAB [BCER98_RS14430]

7. rxn07433, EC 1.2.4.4
   Lipoamide + 3-Methyl-1-hydroxybutyl-TPP ⇌ TPP + S-(3-Methylbutanoyl)-dihydrolipoamide-E  (cytosol)
   Genes: bfmBAA [BCER98_RS14435] and bfmBAB [BCER98_RS14430]

8. rxn07430, EC 1.2.4.4
   TPP + H+ + 3-Methyl-2-oxobutanoate → CO2 + 2-Methyl-1-hydroxypropyl-TPP  (cytosol)
   Genes: bfmBAA [BCER98_RS14435] and bfmBAB [BCER98_RS14430]

9. rxn07432, EC 1.2.4.4
   TPP + H+ + 4MOP ⇌ CO2 + 3-Methyl-1-hydroxybutyl-TPP  (cytosol)
   Genes: bfmBAA [BCER98_RS14435] and bfmBAB [BCER98_RS14430]

10. 3-methylbutanoyl-CoA:enzyme N6-(dihydrolipoyl)lysine S-(3-methylbutanoyl)transferase, EC 2.3.1.168
   Dihydrolipoamide + Isovaleryl-CoA ⇌ CoA + S-(3-Methylbutanoyl)-dihydrolipoamide-E  (cytosol)
   Genes: BCER98_RS14425

11. (S)-2-methylbutanoyl-CoA:enzyme N6-(dihydrolipoyl)lysine S-(2-methylbutanoyl)transferase, EC 2.3.1.168
   Dihydrolipoamide + 2-Methylbutyryl-CoA ⇌ CoA + S-(2-Methylbutanoyl)-dihydrolipoamide-E  (cytosol)
   Genes: BCER98_RS14425

12. (S)-3-Hydroxy-3-methylglutaryl-CoA hydro-lyase (trans-3-methylglutaconyl-CoA-forming), EC 4.2.1.18
   HMG-CoA ⇌ H2O + 3-Methylglutaconyl-CoA  (cytosol)
   Genes: BCER98_RS09345

13. 3-Methylcrotonoyl-CoA:carbon-dioxide ligase (ADP-forming), EC 6.4.1.4
   ATP + H2CO3 + Dimethylacryloyl-CoA ⇌ ADP + Phosphate + H+ + 3-Methylglutaconyl-CoA  (cytosol)
   Genes: BCER98_RS09350 and BCER98_RS09330

14. L-Isoleucine:2-oxoglutarate aminotransferase, EC 2.6.1.42
   2-Oxoglutarate + L-Isoleucine ⇌ L-Glutamate + 3MOP  (cytosol)
   Genes: ilvE [BCER98_RS07605]

15. L-Valine:2-oxoglutarate aminotransferase, EC 2.6.1.42, 2.6.1.6
   2-Oxoglutarate + L-Valine ⇌ L-Glutamate + 3-Methyl-2-oxobutanoate  (cytosol)
   Genes: ilvE [BCER98_RS07605]

16. L-Leucine:2-oxoglutarate aminotransferase, EC 2.6.1.42, 2.6.1.6, 2.6.1.67
   2-Oxoglutarate + L-Leucine ⇌ L-Glutamate + 4MOP  (cytosol)
   Genes: ilvE [BCER98_RS07605]

17. L-leucine:NAD+ oxidoreductase(deaminating), EC 1.4.1.9
   H2O + NAD + L-Leucine ⇌ NADH + NH3 + H+ + 4MOP  (cytosol)
   Genes: BCER98_RS14450

18. L-Valine:NAD+ oxidoreductase(deaminating), EC 1.4.1.-, 1.4.1.23, 1.4.1.9
   H2O + NAD + L-Valine ⇌ NADH + NH3 + H+ + 3-Methyl-2-oxobutanoate  (cytosol)
   Genes: BCER98_RS14450

19. (S)-3-Hydroxyisobutyryl-CoA hydro-lyase, EC 4.2.1.17
   H2O + Methacrylyl-CoA ⇌ (S)-3-Hydroxyisobutyryl-CoA  (cytosol)
   Genes: BCER98_RS16270

20. (S)-3-Hydroxyisobutyryl-CoA hydrolase, EC 3.1.2.4
   H2O + (S)-3-Hydroxyisobutyryl-CoA → CoA + H+ + 3-Hydroxyisobutyrate  (cytosol)
   Genes: BCER98_RS08980

21. (2S,3S)-3-Hydroxy-2-methylbutanoyl-CoA hydro-liase, EC 4.2.1.17
   2-methyl-3-hydroxy-butyryl-CoA ⇌ H2O + Tiglyl-CoA  (cytosol)
   Genes: BCER98_RS16270 or BCER98_RS18195

22. 3-Methylbutanoyl-CoA:(acceptor) 2,3-oxidoreductase, EC 1.3.8.4, 1.3.99.10, 1.3.99.3
   FADH2 + Dimethylacryloyl-CoA → FAD + H+ + Isovaleryl-CoA  (cytosol)
   Genes: BCER98_RS09325